Organism: Helicobacter pylori P12
Category: Metabolite Pathway / Metabolic
Propagated by homology from SMP0001898

## Description
Cobinamide is incorporated from the extracellular space through a transport system into the cytosol. Once inside the cytosol, cobinamide interacts with ATP through a cobinamide adenosyl transferase resulting in the release of a triphosphate and an adenosylcobinamide. The latter compound is then phosphorylated through an ATP-dependent cobinamide kinase resulting in the release of ADP, a hydrogen ion and adenosyl-cobinamide phosphate. This last compound then interacts with GTP and a hydrogen ion through a cobinamide-P guanylyltransferase resulting in the release of a pyrophosphate and an adenosylcobinamide-GDP. A dimethylbenzimidazole interacts with a nicotinate D-ribonucleotide through a nicotinate-nucleotide dimethylbenzumidazole phosphoribosyltransferase resulting in the release of a nicotinate, a hydrogen ion and an alpha-ribazole 5' phosphate. The adenosylcobinamide-GDP and the alpha-ribazole 5' phosphate interact together through a cobalamin 5' phosphate synthase resulting in the release of a hydrogen ion, a GMP and Adenosylcobalamin 5'-phosphate. The latter compound then interacts with a water molecule through an adenosylcbalamin 5' phosphate phosphatase resulting in the release of a phosphate and a coenzyme B12. Likewise a cobalamin molecule can interact with ATP through a cobalamin adenosyltransferase resulting in the release of a triphosphate and a coenzyme B12

Pathway: Adenosylcobalamin Salvage from Cobinamide (SMP0465156)